Pathway: Exopolysaccharide biosynthesis - Listeria ivanovii subsp. londoniensis WSLC 30151
KEGG pathway lio00543
Organism: Listeria ivanovii subsp. londoniensis WSLC 30151 (Prokaryotes > Bacteria > Bacilli > Listeria)
Derived from the reference map by orthology, which does not show that the pathway is active here.
Class: Metabolism > Glycan biosynthesis and metabolism

[Genes]
* JL53_13495: glycosyl transferase [K02851; EC 2.7.8.33, 2.7.8.35]
* JL53_05525: UDP-phosphate N-acetylglucosaminyl 1-phosphate transferase [K02851; EC 2.7.8.33, 2.7.8.35]
* JL53_02375: glycosyl transferase [K11936; EC 2.4.1.-]
* JL53_01655: serine acetyltransferase [K00640; EC 2.3.1.30]
